# 2-Oxocarboxylic acid metabolism - Rhodococcus sp. M8-50
KEGG pathway rhos01210
Organism: Rhodococcus sp. M8-50 (Prokaryotes > Bacteria > Actinomycetota > Rhodococcus)
Derived from the reference map by orthology, which does not show that the pathway is active here.
Only part of this genome's gene assignments is listed here.
Class: Pathway map

[Valine/isoleucine biosynthesis, pyruvate => valine / 2-oxobutanoate => isoleucine (module M00019, complete in this genome)]
Step 1: Pyruvate => (S)-2-Acetolactate. (S)-2-Acetolactate + CO2 <=> 2 Pyruvate (R00226, EC 2.2.1.6). Catalysed by acetolactate synthase I/III small subunit: ilvN (QWW67_06100).
Step 2: (S)-2-Acetolactate <=> 3-Hydroxy-3-methyl-2-oxobutanoic acid (R05071, EC 1.1.1.86). Catalysed by ketol-acid reductoisomerase: ilvC (QWW67_06095).
Step 3: 3-Hydroxy-3-methyl-2-oxobutanoic acid => (R)-2,3-Dihydroxy-3-methylbutanoate. (R)-2,3-Dihydroxy-3-methylbutanoate + NADP+ <=> 3-Hydroxy-3-methyl-2-oxobutanoic acid + NADPH + H+ (R04440, EC 1.1.1.86). Catalysed by ketol-acid reductoisomerase: ilvC.
* Alternative to steps 2-3: (S)-2-Acetolactate => (R)-2,3-Dihydroxy-3-methylbutanoate. (R)-2,3-Dihydroxy-3-methylbutanoate + NADP+ <=> (S)-2-Acetolactate + NADPH + H+ (R04439, EC 1.1.1.86). Catalysed by ketol-acid reductoisomerase: ilvC.
Step 4: (R)-2,3-Dihydroxy-3-methylbutanoate => 3-Methyl-2-oxobutanoic acid. (R)-2,3-Dihydroxy-3-methylbutanoate <=> 3-Methyl-2-oxobutanoic acid + H2O (R04441, EC 4.2.1.9). Catalysed by dihydroxy-acid dehydratase: ilvD (QWW67_06115), ilvD (QWW67_13485).
Step 5: 3-Methyl-2-oxobutanoic acid <=> L-Valine. L-Valine + 2-Oxoglutarate <=> 3-Methyl-2-oxobutanoic acid + L-Glutamate (R01214, EC 2.6.1.42). Catalysed by branched-chain amino acid aminotransferase: QWW67_05330.
Step 6: New starting compound: 2-Oxobutanoate => (S)-2-Aceto-2-hydroxybutanoate. Pyruvate + 2-Oxobutanoate <=> (S)-2-Aceto-2-hydroxybutanoate + CO2 (R08648, EC 2.2.1.6). Catalysed by acetolactate synthase I/III small subunit: ilvN.
Step 7: (S)-2-Aceto-2-hydroxybutanoate <=> (R)-3-Hydroxy-3-methyl-2-oxopentanoate (R05069, EC 1.1.1.86). Catalysed by ketol-acid reductoisomerase: ilvC.
Step 8: (R)-3-Hydroxy-3-methyl-2-oxopentanoate => (R)-2,3-Dihydroxy-3-methylpentanoate. (R)-2,3-Dihydroxy-3-methylpentanoate + NADP+ <=> (R)-3-Hydroxy-3-methyl-2-oxopentanoate + NADPH + H+ (R05068, EC 1.1.1.86). Catalysed by ketol-acid reductoisomerase: ilvC.
Step 9: (R)-2,3-Dihydroxy-3-methylpentanoate => (S)-3-Methyl-2-oxopentanoic acid. (R)-2,3-Dihydroxy-3-methylpentanoate <=> (S)-3-Methyl-2-oxopentanoic acid + H2O (R05070, EC 4.2.1.9). Catalysed by dihydroxy-acid dehydratase: ilvD.
Step 10: (S)-3-Methyl-2-oxopentanoic acid <=> L-Isoleucine. L-Isoleucine + 2-Oxoglutarate <=> (S)-3-Methyl-2-oxopentanoic acid + L-Glutamate (R02199, EC 2.6.1.42). Catalysed by branched-chain amino acid aminotransferase: QWW67_05330.

[Ornithine biosynthesis, glutamate => ornithine (module M00028, complete in this genome)]
Step 1: L-Glutamate => N-Acetyl-L-glutamate. Acetyl-CoA + L-Glutamate <=> CoA + N-Acetyl-L-glutamate (R00259, EC 2.3.1.1). Catalysed by N-acetylglutamate synthase: QWW67_09840.
Step 2: N-Acetyl-L-glutamate => N-Acetyl-L-glutamate 5-phosphate. ATP + N-Acetyl-L-glutamate <=> ADP + N-Acetyl-L-glutamate 5-phosphate (R02649, EC 2.7.2.8). Catalysed by acetylglutamate kinase: argB (QWW67_04005).
Step 3: N-Acetyl-L-glutamate 5-phosphate => N-Acetyl-L-glutamate 5-semialdehyde. N-Acetyl-L-glutamate 5-semialdehyde + Orthophosphate + NADP+ <=> N-Acetyl-L-glutamate 5-phosphate + NADPH + H+ (R03443, EC 1.2.1.38). Catalysed by N-acetyl-gamma-glutamyl-phosphate reductase: argC (QWW67_04015).
Step 4: N-Acetyl-L-glutamate 5-semialdehyde => N-Acetylornithine. N-Acetylornithine + 2-Oxoglutarate <=> N-Acetyl-L-glutamate 5-semialdehyde + L-Glutamate (R02283, EC 2.6.1.11). Catalysed by acetylornithine/N-succinyldiaminopimelate aminotransferase: QWW67_04000.
Step 5: N-Acetylornithine => L-Ornithine. Reaction R00669 or R02282.

[Citrate cycle, first carbon oxidation, oxaloacetate => 2-oxoglutarate (module M00010, complete in this genome)]
Step 1: Oxaloacetate + Acetyl-CoA => Citrate. Citrate + CoA <=> Acetyl-CoA + H2O + Oxaloacetate (R00351, EC 2.3.3.1). Catalysed by citrate synthase: QWW67_23770.
Step 2: Citrate => Isocitrate. Citrate <=> cis-Aconitate + H2O (R01325, EC 4.2.1.3). Catalysed by aconitate hydratase A / 2-methylisocitrate dehydratase: acnA (QWW67_03080). Then: Isocitrate <=> cis-Aconitate + H2O (R01900, EC 4.2.1.3). Catalysed by aconitate hydratase A / 2-methylisocitrate dehydratase: acnA. Alternatively: Citrate <=> Isocitrate (R01324, EC 4.2.1.3). Catalysed by aconitate hydratase A / 2-methylisocitrate dehydratase: acnA.
Step 3: Isocitrate => 2-Oxoglutarate. Reaction R01899 then R00268 or R00267 or R00709.

[Leucine biosynthesis, 2-oxoisovalerate => 2-oxoisocaproate (module M00432, complete in this genome)]
Step 1: 3-Methyl-2-oxobutanoic acid + Acetyl-CoA => alpha-Isopropylmalate. alpha-Isopropylmalate + CoA <=> Acetyl-CoA + 3-Methyl-2-oxobutanoic acid + H2O (R01213, EC 2.3.3.13). Catalysed by 2-isopropylmalate synthase: leuA (QWW67_20030).
Step 2: alpha-Isopropylmalate => (2R,3S)-3-Isopropylmalate. alpha-Isopropylmalate <=> 2-Isopropylmaleate + H2O (R03968, EC 4.2.1.33). Catalysed by 3-isopropylmalate/(R)-2-methylmalate dehydratase large subunit: leuC (QWW67_06030); 3-isopropylmalate/(R)-2-methylmalate dehydratase small subunit: leuD (QWW67_06025). Then: (2R,3S)-3-Isopropylmalate <=> 2-Isopropylmaleate + H2O (R04001, EC 4.2.1.33). Catalysed by 3-isopropylmalate/(R)-2-methylmalate dehydratase large subunit: leuC; 3-isopropylmalate/(R)-2-methylmalate dehydratase small subunit: leuD.
Step 3: (2R,3S)-3-Isopropylmalate => 4-Methyl-2-oxopentanoate. Reaction R04426 then R01652.

[Pyruvate oxidation, pyruvate => acetyl-CoA (module M00307, complete in this genome)]
Step 1: Pyruvate + Thiamin diphosphate => 2-(alpha-Hydroxyethyl)thiamine diphosphate. Pyruvate + Thiamin diphosphate <=> 2-(alpha-Hydroxyethyl)thiamine diphosphate + CO2 (R00014, EC 1.2.4.1, 2.2.1.6). Catalysed by pyruvate dehydrogenase E1 component subunit alpha: pdhA (QWW67_04485); acetolactate synthase I/III small subunit: ilvN.
Step 2: 2-(alpha-Hydroxyethyl)thiamine diphosphate + Enzyme N6-(lipoyl)lysine <=> [Dihydrolipoyllysine-residue acetyltransferase] S-acetyldihydrolipoyllysine + Thiamin diphosphate (R03270, EC 1.2.4.1). Catalysed by pyruvate dehydrogenase E1 component subunit alpha: pdhA.
Step 3: [Dihydrolipoyllysine-residue acetyltransferase] S-acetyldihydrolipoyllysine => Acetyl-CoA + Enzyme N6-(dihydrolipoyl)lysine. Reaction R02569.
* Alternative to steps 1-3: Pyruvate => Acetyl-CoA. Pyruvate + CoA + NAD+ <=> Acetyl-CoA + CO2 + NADH + H+ (R00209, EC 1.2.1.104). Catalysed by pyruvate dehydrogenase E1 component subunit alpha: pdhA; dihydrolipoyl dehydrogenase: lpdA (QWW67_09635), lpdA (QWW67_12280). Alternatively: 2 Reduced ferredoxin + Acetyl-CoA + CO2 + 2 H+ <=> 2 Oxidized ferredoxin + Pyruvate + CoA (R01196, EC 1.2.7.1). Catalysed by pyruvate-ferredoxin/flavodoxin oxidoreductase: nifJ (QWW67_14060). Alternatively: Pyruvate + CoA + Oxidized flavodoxin <=> Acetyl-CoA + CO2 + Reduced flavodoxin (R10866, EC 1.2.8.1). Catalysed by pyruvate-ferredoxin/flavodoxin oxidoreductase: nifJ.
Step 4: Enzyme N6-(dihydrolipoyl)lysine => Enzyme N6-(lipoyl)lysine. Enzyme N6-(dihydrolipoyl)lysine + NAD+ <=> Enzyme N6-(lipoyl)lysine + NADH + H+ (R07618, EC 1.8.1.4). Catalysed by dihydrolipoyl dehydrogenase: lpdA.

[Further reactions]
* (R)-2-Methylmalate => 2-Methylmaleate. (R)-2-Methylmalate <=> 2-Methylmaleate + H2O (R03896, EC 4.2.1.35). Catalysed by 3-isopropylmalate/(R)-2-methylmalate dehydratase large subunit: leuC; 3-isopropylmalate/(R)-2-methylmalate dehydratase small subunit: leuD.
* 2-Methylmaleate => D-erythro-3-Methylmalate. 2-Methylmaleate + H2O <=> D-erythro-3-Methylmalate (R03898, EC 4.2.1.35). Catalysed by 3-isopropylmalate/(R)-2-methylmalate dehydratase large subunit: leuC; 3-isopropylmalate/(R)-2-methylmalate dehydratase small subunit: leuD.
* L-Aspartate 4-semialdehyde => L-2,4-Diaminobutanoate. L-Glutamate + L-Aspartate 4-semialdehyde <=> 2-Oxoglutarate + L-2,4-Diaminobutanoate (R06977, EC 2.6.1.76). Catalysed by diaminobutyrate-2-oxoglutarate transaminase: ectB (QWW67_00840).
* 2-Oxoglutarate <=> L-Glutamate. L-Alanine + 2-Oxoglutarate <=> Pyruvate + L-Glutamate (R00258, EC 2.6.1.2). Catalysed by alanine-synthesizing transaminase: QWW67_10905.
* 2-Oxoglutarate => Succinyl-CoA. 2-Oxoglutarate + CoA + NAD+ <=> Succinyl-CoA + CO2 + NADH + H+ (R08549, EC 1.2.1.105). Catalysed by dihydrolipoyl dehydrogenase: lpdA.
* 2-Oxoadipate => Glutaryl-CoA. 2-Oxoadipate + CoA + NAD+ <=> Glutaryl-CoA + CO2 + NADH + H+ (R01933, EC 1.2.1.-). Catalysed by dihydrolipoyl dehydrogenase: lpdA.
* 3-Methyl-2-oxobutanoic acid => 2-Methylpropanoyl-CoA. 3-Methyl-2-oxobutanoic acid + CoA + NAD+ <=> 2-Methylpropanoyl-CoA + CO2 + NADH + H+ (R01210, EC 1.2.1.25). Catalysed by 2-oxoisovalerate dehydrogenase E1 component subunit alpha: pdhA (QWW67_27840); dihydrolipoyl dehydrogenase: lpdA.
* 2-Oxobutanoate <=> (S)-2-Aminobutanoate. (S)-2-Aminobutanoate + 2-Oxoglutarate <=> 2-Oxobutanoate + L-Glutamate (R10991, EC 2.6.1.42). Catalysed by branched-chain amino acid aminotransferase: QWW67_05330.
* (S)-3-Methyl-2-oxopentanoic acid => (S)-2-Methylbutanoyl-CoA. (S)-3-Methyl-2-oxopentanoic acid + CoA + NAD+ <=> (S)-2-Methylbutanoyl-CoA + CO2 + NADH + H+ (R03171, EC 1.2.1.25). Catalysed by 2-oxoisovalerate dehydrogenase E1 component subunit alpha: pdhA; dihydrolipoyl dehydrogenase: lpdA.
* alpha-Isopropylmalate => (2R,3S)-3-Isopropylmalate. (2R,3S)-3-Isopropylmalate <=> alpha-Isopropylmalate (R10170, EC 4.2.1.33). Catalysed by 3-isopropylmalate/(R)-2-methylmalate dehydratase large subunit: leuC; 3-isopropylmalate/(R)-2-methylmalate dehydratase small subunit: leuD.
* 4-Methyl-2-oxopentanoate <=> L-Leucine. L-Leucine + 2-Oxoglutarate <=> 4-Methyl-2-oxopentanoate + L-Glutamate (R01090, EC 2.6.1.42). Catalysed by branched-chain amino acid aminotransferase: QWW67_05330.
* 4-Methyl-2-oxopentanoate => 3-Methylbutanoyl-CoA. 4-Methyl-2-oxopentanoate + CoA + NAD+ <=> 3-Methylbutanoyl-CoA + CO2 + NADH + H+ (R01651, EC 1.2.1.25). Catalysed by 2-oxoisovalerate dehydrogenase E1 component subunit alpha: pdhA; dihydrolipoyl dehydrogenase: lpdA.
* 2-(2'-Methylthio)ethylmalic acid <=> 3-(2'-Methylthio)ethylmalic acid (R08620, EC 4.2.1.170). Catalysed by 3-isopropylmalate/(R)-2-methylmalate dehydratase large subunit: leuC.
* Links 2-Oxo-5-methylthiopentanoic acid and Homomethionine. 2-Oxo-5-methylthiopentanoic acid + L-Amino acid <=> Homomethionine + 2-Oxo acid (R08622, EC 2.6.1.-). Catalysed by branched-chain amino acid aminotransferase: QWW67_05330.
* 2-(3'-Methylthio)propylmalic acid <=> 3-(3'-Methylthio)propylmalic acid (R08624, EC 4.2.1.170). Catalysed by 3-isopropylmalate/(R)-2-methylmalate dehydratase large subunit: leuC.
* Links 2-Oxo-6-methylthiohexanoic acid and Dihomomethionine. 2-Oxo-6-methylthiohexanoic acid + L-Amino acid <=> Dihomomethionine + 2-Oxo acid (R08626, EC 2.6.1.-). Catalysed by branched-chain amino acid aminotransferase: QWW67_05330.
* 2-(4'-Methylthio)butylmalic acid <=> 3-(4'-Methylthio)butylmalic acid (R08628, EC 4.2.1.170). Catalysed by 3-isopropylmalate/(R)-2-methylmalate dehydratase large subunit: leuC.
* 2-(5'-Methylthio)pentylmalic acid <=> 3-(5'-Methylthio)pentylmalic acid (R08634, EC 4.2.1.170). Catalysed by 3-isopropylmalate/(R)-2-methylmalate dehydratase large subunit: leuC.
* 2-(6'-Methylthio)hexylmalic acid <=> 3-(6'-Methylthio)hexylmalic acid (R08641, EC 4.2.1.170). Catalysed by 3-isopropylmalate/(R)-2-methylmalate dehydratase large subunit: leuC.
* 2-(7'-Methylthio)heptylmalic acid <=> 3-(7'-Methylthio)heptylmalic acid (R08645, EC 4.2.1.170). Catalysed by 3-isopropylmalate/(R)-2-methylmalate dehydratase large subunit: leuC.

[Modules complete in this genome]
* Valine/isoleucine biosynthesis, pyruvate => valine / 2-oxobutanoate => isoleucine (M00019)
* Ornithine biosynthesis, glutamate => ornithine (M00028)
* Ectoine biosynthesis, aspartate => ectoine (M00033)
* Citrate cycle, first carbon oxidation, oxaloacetate => 2-oxoglutarate (M00010)
* Citrate cycle, second carbon oxidation, 2-oxoglutarate => oxaloacetate (M00011)
* Leucine biosynthesis, 2-oxoisovalerate => 2-oxoisocaproate (M00432)
* Pyruvate oxidation, pyruvate => acetyl-CoA (M00307)
